Beta oxidation of unsaturated fatty acids (n-7) (mitochondrial) in Homo sapiens
Subsystem of model_modified (SysBioChalmers/EnzymeConstrained_humanModels), a genome-scale metabolic model of Homo sapiens. It holds 25 reactions and 19 genes.

1. Medium-Chain Acyl Coenzyme A Dehydrogenase (HMR_3240), EC 1.3.8.7, 1.3.8.8, 1.3.8.9, 1.3.99.-
   (13Z)-eicosenoyl-CoA + FAD → FADH2 + trans,cis-2,13-eicosadienoyl-CoA  (mitochondria)
   Genes: ACADVL or ACADL or ACADM or ACAD9

2. Enoyl Coenzyme A Hydratase (HMR_3241), EC 4.2.1.17
   H2O + trans,cis-2,13-eicosadienoyl-CoA → 3(S)-hydroxy-13-cis-eicosenoyl-CoA  (mitochondria)
   Genes: HADHA or ECHS1

3. 3-Hydroxyacyl Coenzyme A Dehydrogenase (HMR_3242), EC 1.1.1.35, 1.1.1.211
   3(S)-hydroxy-13-cis-eicosenoyl-CoA + NAD+ → 3-oxo-13-cis-eicosenoyl-CoA + H+ + NADH  (mitochondria)
   Genes: HSD17B10 or HADHA or HADH

4. Acetyl Coenzyme A C-Acyltransferase (HMR_3243), EC 2.3.1.16, 1.1.1.211
   3-oxo-13-cis-eicosenoyl-CoA + CoA → acetyl-CoA + cis-vaccenoyl-CoA  (mitochondria)
   Genes: HADHA or HADHB or ACAA2

5. Medium-Chain Acyl Coenzyme A Dehydrogenase (HMR_3244), EC 1.3.8.7, 1.3.8.8, 1.3.8.9, 1.3.99.-
   cis-vaccenoyl-CoA + FAD → FADH2 + trans,cis-octadeca-2,11-dienoyl-CoA  (mitochondria)
   Genes: ACADVL or ACADL or ACADM or ACAD9

6. Enoyl Coenzyme A Hydratase (HMR_3245), EC 4.2.1.17
   H2O + trans,cis-octadeca-2,11-dienoyl-CoA → (S)-3-hydroxy-11-cis-octadecenoyl-CoA  (mitochondria)
   Genes: HADHA or ECHS1

7. 3-Hydroxyacyl Coenzyme A Dehydrogenase (HMR_3246), EC 1.1.1.35, 1.1.1.211
   (S)-3-hydroxy-11-cis-octadecenoyl-CoA + NAD+ → 3-oxo-11-cis-octadecenoyl-CoA + H+ + NADH  (mitochondria)
   Genes: HSD17B10 or HADHA or HADH

8. Acetyl Coenzyme A C-Acyltransferase (HMR_3247), EC 2.3.1.16, 1.1.1.211
   3-oxo-11-cis-octadecenoyl-CoA + CoA → acetyl-CoA + palmitoleoyl-CoA  (mitochondria)
   Genes: HADHA or HADHB or ACAA2

9. HMR_3250, EC 1.3.8.7, 1.3.8.8, 1.3.8.9, 1.3.99.-
   FAD + palmitoleoyl-CoA → FADH2 + trans,cis-hexadeca-2,9-dienoyl-CoA  (mitochondria)
   Genes: ACADVL or ACADL or ACADM or ACAD9

10. HMR_3252, EC 4.2.1.17
   H2O + trans,cis-hexadeca-2,9-dienoyl-CoA → (S)-3-hydroxypalmitoleoyl-CoA  (mitochondria)
   Genes: HADHA or ECHS1

11. HMR_3254, EC 1.1.1.35, 1.1.1.211
   (S)-3-hydroxypalmitoleoyl-CoA + NAD+ → 3-oxopalmitoleoyl-CoA + H+ + NADH  (mitochondria)
   Genes: HSD17B10 or HADHA or HADH

12. HMR_3256, EC 2.3.1.16, 1.1.1.211
   3-oxopalmitoleoyl-CoA + CoA → (7Z)-tetradecenoyl-CoA + acetyl-CoA  (mitochondria)
   Genes: HADHA or HADHB or ACAA2

13. HMR_3258, EC 1.3.8.7, 1.3.8.8, 1.3.8.9, 1.3.99.-
   (7Z)-tetradecenoyl-CoA + FAD → FADH2 + trans,cis-myristo-2,7-dienoyl-CoA  (mitochondria)
   Genes: ACADVL or ACADL or ACADM or ACAD9

14. HMR_3260, EC 4.2.1.17
   H2O + trans,cis-myristo-2,7-dienoyl-CoA → cis-(3S)-hydroxytetradec-7-enoyl-CoA  (mitochondria)
   Genes: HADHA or ECHS1

15. HMR_3262, EC 1.1.1.35, 1.1.1.211
   cis-(3S)-hydroxytetradec-7-enoyl-CoA + NAD+ → 3-oxomyrist-7-enoyl-CoA + H+ + NADH  (mitochondria)
   Genes: HSD17B10 or HADHA or HADH

16. HMR_3264, EC 2.3.1.16, 1.1.1.211
   3-oxomyrist-7-enoyl-CoA + CoA → (5Z)-dodecenoyl-CoA + acetyl-CoA  (mitochondria)
   Genes: HADHA or HADHB or ACAA2

17. HMR_3272, EC 5.3.3.8, 5.3.3.-
   (2E)-dodecenoyl-CoA ⇌ (5Z)-dodecenoyl-CoA  (mitochondria)
   Genes: ECH1 or ECI1 or ECI2

18. HMR_3356, EC 1.3.3.6
   (13Z)-eicosenoyl-CoA + O2 → H2O2 + trans,cis-2,13-eicosadienoyl-CoA  (peroxisome)
   Genes: ACOX3 or ACOX1

19. HMR_3357, EC 4.2.1.17
   H2O + trans,cis-2,13-eicosadienoyl-CoA → 3(S)-hydroxy-13-cis-eicosenoyl-CoA  (peroxisome)
   Genes: EHHADH

20. HMR_3358, EC 1.1.1.35, 1.1.1.211
   3(S)-hydroxy-13-cis-eicosenoyl-CoA + NAD+ → 3-oxo-13-cis-eicosenoyl-CoA + H+ + NADH  (peroxisome)
   Genes: EHHADH or HSD17B4

21. HMR_3359, EC 2.3.1.16
   3-oxo-13-cis-eicosenoyl-CoA + CoA → acetyl-CoA + cis-vaccenoyl-CoA  (peroxisome)
   Genes: ACAA1 or MYO5B

22. HMR_3360, EC 1.3.3.6
   cis-vaccenoyl-CoA + O2 → H2O2 + trans,cis-octadeca-2,11-dienoyl-CoA  (peroxisome)
   Genes: ACOX3 or ACOX1

23. HMR_3361, EC 4.2.1.17
   H2O + trans,cis-octadeca-2,11-dienoyl-CoA → (S)-3-hydroxy-11-cis-octadecenoyl-CoA  (peroxisome)
   Genes: EHHADH

24. HMR_3362, EC 1.1.1.35, 1.1.1.211
   (S)-3-hydroxy-11-cis-octadecenoyl-CoA + NAD+ → 3-oxo-11-cis-octadecenoyl-CoA + H+ + NADH  (peroxisome)
   Genes: EHHADH or HSD17B4

25. HMR_3363, EC 2.3.1.16
   3-oxo-11-cis-octadecenoyl-CoA + CoA → acetyl-CoA + palmitoleoyl-CoA  (peroxisome)
   Genes: ACAA1 or MYO5B

Genes: ACADVL, ACADL, ACADM, ACAD9, HADHA, ECHS1, HSD17B10, HADH, HADHB, ACAA2, ECH1, ECI1, ECI2, ACOX3, ACOX1, EHHADH, HSD17B4, ACAA1, MYO5B